Plant polysaccharide degradation in Bifidobacterium animalis subsp lactis B420
Subsystem of AGORA2 Bifidobacterium animalis subsp lactis B420, a genome-scale metabolic model of Bifidobacterium animalis subsp lactis B420, version 2.01. It holds 6 reactions and 8 genes.

1. UDP-apiose:apigenin 7-O-beta-D-glucoside 2-O-beta-D-apiofuranosyltransferase
   Apigenin 7-O-beta-D-glucoside + UDP-apiose <-> Apigenin 7-O-[beta-D-apiosyl-(1->2)-beta-D-glucoside] + proton + UDP  (cytosol)
   Genes: W7Y_RS00515

2. arabinotriose arabinosidase, EC 3.2.1.55
   Arabinotriose + 2 Water -> 3 L-arabinose  (extracellular space)
   Genes: W7Y_RS00320

3. a-galactosidase (melibiose), EC 3.2.1.22
   Water + Melibiose -> D-Galactose + D-glucose  (cytosol)
   Genes: W7Y_RS07900 or W7Y_RS07595 or WP_004219242.1 or WP_014482450.1 or WP_004218969.1

4. a-galactosidase (stachyose), EC 3.2.1.22
   Water + Stachyose <-> D-Galactose + Raffinose  (cytosol)
   Genes: WP_014482450.1 or WP_004218969.1 or W7Y_RS07900 or WP_004219242.1 or W7Y_RS07595

5. Raffinose galactohydrolase, EC 3.2.1.22
   Water + Raffinose -> D-Galactose + Sucrose  (cytosol)
   Genes: W7Y_RS07900 or WP_004219242.1 or W7Y_RS07595 or WP_014482450.1 or WP_004218969.1

6. sucrose hydrolyzing enzyme, EC 3.2.1.26
   Water + Sucrose -> D-Fructose + D-glucose  (cytosol)
   Genes: W7Y_RS07865

Genes: W7Y_RS00515, W7Y_RS00320, W7Y_RS07900, W7Y_RS07595, WP_004219242.1, WP_014482450.1, WP_004218969.1, W7Y_RS07865